Carotenoid biosynthesis in Bartonella australis AUST/NH1
Subsystem of KBase model GCF_000341355.1, a genome-scale metabolic model of Bartonella australis AUST/NH1. It holds 3 reactions and 1 gene.
The model file names no subsystems; reactions are grouped by the subsystem or pathway that their identifiers have in BiGG, VMH, KEGG or MetaCyc, so a group may be only a fragment of its pathway.

reaction | equation | compartment | EC | gene rule | PMID
Geranylgeranyl-diphosphate:geranylgeranyl-diphosphate geranylgeranyltransferase | 2 Geranylgeranyl diphosphate -> PPi + H+ + Prephytoene diphosphate | cytosol | 2.5.1.32, 2.5.1.99 | BANH1_RS02580 | -
prephytoene diphosphate:geranylgeranyl-diphosphate geranylgeranyltransferase | Prephytoene diphosphate -> PPi + H+ + 15-cis-Phytoene | cytosol | 2.5.1.32 | BANH1_RS02580 | -
prephytoene diphosphate:geranylgeranyl-diphosphate geranylgeranyltransferase | Prephytoene diphosphate -> PPi + H+ + Phytoene | cytosol | 2.5.1.32 | BANH1_RS02580 | -